stearate biosynthesis II (bacteria and plants) in an organism or community that the file does not name
Subsystem of akk_GCF_023516715.1 (Zhangjyfree/fast-mic-manuscript), a genome-scale metabolic model of an organism or community that the file does not name. It holds 114 reactions and 9 genes.

1. Butanoate:CoA ligase (AMP-forming) (rxn00873_c0), EC 6.2.1.2, 6.2.1.3
   ATP + CoA + Butyrate → PPi + H+ + AMP + Butyryl-CoA  (cytosol)

2. Palmitate:CoA ligase (AMP-forming) (rxn00947_c0), EC 6.2.1.2, 6.2.1.3
   ATP + CoA + Palmitate → PPi + H+ + AMP + Palmitoyl-CoA  (cytosol)

3. FACOAL140(ISO) (rxn05247_c0), EC 6.2.1.2, 6.2.1.3
   ATP + CoA + fa1 → PPi + AMP + fa1coa  (cytosol)

4. FACOAL150(anteiso) (rxn05248_c0), EC 6.2.1.2, 6.2.1.3
   ATP + CoA + fa4 → PPi + AMP + fa4coa  (cytosol)

5. FACOAL150(ISO) (rxn05249_c0), EC 6.2.1.2, 6.2.1.3
   ATP + CoA + fa3 → PPi + AMP + fa3coa  (cytosol)

6. FACOAL160(ISO) (rxn05250_c0), EC 6.2.1.2, 6.2.1.3
   ATP + CoA + fa6 → PPi + AMP + fa6coa  (cytosol)

7. FACOAL170(anteiso) (rxn05251_c0), EC 6.2.1.2, 6.2.1.3
   ATP + CoA + fa12 → PPi + AMP + fa12coa  (cytosol)

8. FACOAL170(ISO) (rxn05252_c0), EC 6.2.1.2, 6.2.1.3
   ATP + CoA + fa11 → PPi + AMP + fa11coa  (cytosol)

9. Dodecanoyl-[acyl-carrier protein]:malonyl-CoA C-acyltransferase(decarboxylating, oxoacyl- and enoyl-reducing) (rxn05324_c0), EC 2.3.1.85, 2.3.1.86
   H+ + NADH + (2E)-Dodecenoyl-[acp] → NAD + Dodecanoyl-ACP  (cytosol)
   Genes: NZ_JAMGSI010000001_1_454 or NZ_JAMGSI010000002_1_710

10. dodecanoyl-[acyl-carrier-protein]:malonyl-[acyl-carrier-protein] C-acyltransferase (decarboxylating) (rxn05345_c0), EC 2.3.1.179, 2.3.1.41
   H+ + Dodecanoyl-ACP + Malonyl-acyl-carrierprotein- → CO2 + 3-oxotetradecanoyl-acp + ACP  (cytosol)
   Genes: NZ_JAMGSI010000001_1_63 or NZ_JAMGSI010000002_1_710

11. (3R)-3-Hydroxytetradecanoyl-[acyl-carrier-protein]:NADP+ oxidoreductase (rxn05342_c0), EC 2.3.1.85, 2.3.1.86
   NADP + HMA ⇌ H+ + NADPH + 3-oxotetradecanoyl-acp  (cytosol)
   Genes: NZ_JAMGSI010000002_1_710

12. Dodecanoyl-[acyl-carrier-protein] hydrolase (rxn06556_c0), EC 3.1.2.21
   H2O + Dodecanoyl-ACP → H+ + ACP + ddca  (cytosol)
   Genes: NZ_JAMGSI010000001_1_1006 or NZ_JAMGSI010000002_1_172 or NZ_JAMGSI010000002_1_186 or NZ_JAMGSI010000002_1_405 or NZ_JAMGSI010000002_1_816

13. acyl-coenzyme A ligase (rxn09452_c0), EC 6.2.1.2, 6.2.1.3
   ATP + CoA + ddca → PPi + H+ + AMP + Lauroyl-CoA  (cytosol)

14. (3R)-3-Hydroxybutanoyl-[acyl-carrier-protein] hydro-lyase (rxn05329_c0), EC 4.2.1.59
   (R)-3-Hydroxybutanoyl-[acyl-carrier protein] → H2O + But-2-enoyl-[acyl-carrier protein]  (cytosol)
   Genes: NZ_JAMGSI010000001_1_916

15. Butyryl-[acyl-carrier protein]:malonyl-CoA C-acyltransferase(decarboxylating, oxoacyl- and enoyl-reducing) (rxn05322_c0), EC 2.3.1.85, 2.3.1.86
   H+ + NADH + But-2-enoyl-[acyl-carrier protein] → NAD + Butyryl-ACP  (cytosol)
   Genes: NZ_JAMGSI010000001_1_454 or NZ_JAMGSI010000002_1_710

16. butyryl-[acyl-carrier protein]:malonyl-[acyl-carrier-protein] C-acyltransferase (decarboxylating) (rxn05346_c0), EC 2.3.1.179, 2.3.1.41
   H+ + Butyryl-ACP + Malonyl-acyl-carrierprotein- → CO2 + 3-Oxohexanoyl-[acp] + ACP  (cytosol)
   Genes: NZ_JAMGSI010000001_1_63 or NZ_JAMGSI010000002_1_710

17. (3R)-3-Hydroxyhexanoyl-[acyl-carrier-protein]:NADP+ oxidoreductase (rxn05337_c0), EC 2.3.1.85, 2.3.1.86
   NADP + D-3-Hydroxyhexanoyl-[acp] ⇌ H+ + NADPH + 3-Oxohexanoyl-[acp]  (cytosol)
   Genes: NZ_JAMGSI010000002_1_710

18. 3-hydroxyacyl-[acyl-carrier-protein] dehydratase (n-C4:0) (rxn07981_c0), EC 4.2.1.59
   (R)-3-Hydroxyacyl-[acyl-carrier protein] ⇌ H2O + But-2-enoyl-[acyl-carrier protein]  (cytosol)
   Genes: NZ_JAMGSI010000001_1_916

19. (3R)-3-Hydroxybutanoyl-[acyl-carrier-protein] hydro-lyase (rxn05330_c0), EC 2.3.1.85, 2.3.1.86
   D-3-Hydroxyhexanoyl-[acp] ⇌ H2O + (2E)-Hexenoyl-[acp]  (cytosol)
   Genes: NZ_JAMGSI010000001_1_916 or NZ_JAMGSI010000002_1_710

20. Hexanoyl-[acyl-carrier protein]:malonyl-CoA C-acyltransferase(decarboxylating, oxoacyl- and enoyl-reducing) (rxn05326_c0), EC 2.3.1.85, 2.3.1.86
   H+ + NADH + (2E)-Hexenoyl-[acp] → NAD + Hexanoyl-ACP  (cytosol)
   Genes: NZ_JAMGSI010000001_1_454 or NZ_JAMGSI010000002_1_710

21. hexanoyl-[acyl-carrier protein]:malonyl-[acyl-carrier-protein] C-acyltransferase (decarboxylating) (rxn05350_c0), EC 2.3.1.179, 2.3.1.41
   H+ + Hexanoyl-ACP + Malonyl-acyl-carrierprotein- → CO2 + 3-oxooctanoyl-acp + ACP  (cytosol)
   Genes: NZ_JAMGSI010000001_1_63 or NZ_JAMGSI010000002_1_710

22. (3R)-3-Hydroxyoctanoyl-[acyl-carrier-protein]:NADP+ oxidoreductase (rxn05341_c0), EC 2.3.1.85, 2.3.1.86
   NADP + (R)-3-Hydroxyoctanoyl-[acyl-carrier protein] ⇌ H+ + NADPH + 3-oxooctanoyl-acp  (cytosol)
   Genes: NZ_JAMGSI010000002_1_710

23. (3R)-3-Hydroxypalmitoyl-[acyl-carrier-protein] hydro-lyase (rxn05332_c0), EC 2.3.1.85, 2.3.1.86
   R-3-hydroxypalmitoyl-acyl-carrierprotein- ⇌ H2O + (2E)-Hexadecenoyl-[acp]  (cytosol)
   Genes: NZ_JAMGSI010000001_1_916 or NZ_JAMGSI010000002_1_710

24. Hexadecanoyl-[acyl-carrier protein]:malonyl-CoA C-acyltransferase(decarboxylating, oxoacyl- and enoyl-reducing) (rxn05328_c0), EC 2.3.1.85, 2.3.1.86
   H+ + NADH + (2E)-Hexadecenoyl-[acp] → NAD + hexadecanoyl-acp  (cytosol)
   Genes: NZ_JAMGSI010000001_1_454 or NZ_JAMGSI010000002_1_710

25. trans hexadecenoyl-[acp] reductase (rxn08392_c0), EC 1.3.1.9
   H+ + NADH + (2E)-Hexadecenoyl-[acp] → NAD + Palmitoyl-ACP  (cytosol)
   Genes: NZ_JAMGSI010000001_1_454

26. 3-oxoacyl-[acyl-carrier-protein] synthase (n-C18:0) (rxn08001_c0), EC 2.3.1.179, 2.3.1.41
   H+ + Malonyl-acyl-carrierprotein- + Palmitoyl-ACP → CO2 + ACP + 3-Oxooctadecanoyl-[acyl-carrier protein]  (cytosol)
   Genes: NZ_JAMGSI010000001_1_63

27. 3-oxoacyl-[acyl-carrier-protein] reductase (n-C18:0) (rxn07992_c0), EC 1.1.1.100
   H+ + NADPH + 3-Oxooctadecanoyl-[acyl-carrier protein] ⇌ NADP + R-3-Hydroxyoctadecanoyl-acyl-carrierprotein-  (cytosol)

28. 3-hydroxyacyl-[acyl-carrier-protein] dehydratase (n-C18:0) (rxn07979_c0), EC 4.2.1.59
   R-3-Hydroxyoctadecanoyl-acyl-carrierprotein- → H2O + trans-octadec-2-enoyl-[acyl-carrier protein]  (cytosol)
   Genes: NZ_JAMGSI010000001_1_916

29. (3R)-3-Hydroxybutanoyl-[acyl-carrier-protein] hydro-lyase (rxn05334_c0), EC 2.3.1.85, 2.3.1.86
   (R)-3-Hydroxyoctanoyl-[acyl-carrier protein] → H2O + (2E)-Octenoyl-[acp]  (cytosol)
   Genes: NZ_JAMGSI010000001_1_916 or NZ_JAMGSI010000002_1_710

30. Octanoyl-[acyl-carrier protein]:malonyl-CoA C-acyltransferase(decarboxylating, oxoacyl- and enoyl-reducing) (rxn05325_c0), EC 2.3.1.85, 2.3.1.86
   H+ + NADH + (2E)-Octenoyl-[acp] → NAD + Octanoyl-ACP  (cytosol)
   Genes: NZ_JAMGSI010000001_1_454 or NZ_JAMGSI010000002_1_710

31. Octanoyl-[acyl-carrier protein]:malonyl-[acyl-carrier-protein] C-acyltransferase (decarboxylating) (rxn05343_c0), EC 2.3.1.179, 2.3.1.41
   H+ + Octanoyl-ACP + Malonyl-acyl-carrierprotein- → CO2 + 3-oxodecanoyl-acp + ACP  (cytosol)
   Genes: NZ_JAMGSI010000001_1_63 or NZ_JAMGSI010000002_1_710

32. (3R)-3-Hydroxydecanoyl-[acyl-carrier-protein]:NADP+ oxidoreductase (rxn05338_c0), EC 2.3.1.85, 2.3.1.86
   H+ + NADPH + 3-oxodecanoyl-acp → NADP + (R)-3-Hydroxydecanoyl-[acyl-carrier protein]  (cytosol)
   Genes: NZ_JAMGSI010000002_1_710

33. (3R)-3-Hydroxybutanoyl-[acyl-carrier-protein] hydro-lyase (rxn05333_c0), EC 2.3.1.85, 2.3.1.86
   (R)-3-Hydroxydecanoyl-[acyl-carrier protein] ⇌ H2O + (2E)-Decenoyl-[acp]  (cytosol)
   Genes: NZ_JAMGSI010000001_1_916 or NZ_JAMGSI010000002_1_710

34. Decanoyl-[acyl-carrier protein]:malonyl-CoA C-acyltransferase(decarboxylating, oxoacyl- and enoyl-reducing) (rxn05327_c0), EC 2.3.1.85, 2.3.1.86
   H+ + NADH + (2E)-Decenoyl-[acp] → NAD + Decanoyl-ACP  (cytosol)
   Genes: NZ_JAMGSI010000001_1_454 or NZ_JAMGSI010000002_1_710

35. Decanoyl-[acyl-carrier protein]:malonyl-[acyl-carrier-protein] C-acyltransferase (decarboxylating) (rxn05348_c0), EC 2.3.1.179, 2.3.1.41
   H+ + Decanoyl-ACP + Malonyl-acyl-carrierprotein- → CO2 + 3-oxododecanoyl-acp + ACP  (cytosol)
   Genes: NZ_JAMGSI010000001_1_63 or NZ_JAMGSI010000002_1_710

36. (3R)-3-Hydroxydodecanoyl-[acyl-carrier-protein]:NADP+ oxidoreductase (rxn05340_c0), EC 2.3.1.85, 2.3.1.86
   NADP + D-3-Hydroxydodecanoyl-[acp] ⇌ H+ + NADPH + 3-oxododecanoyl-acp  (cytosol)
   Genes: NZ_JAMGSI010000002_1_710

37. fatty-acyl-ACP hydrolase (rxn08433_c0), EC 3.1.2.14
   H2O + Decanoyl-ACP → H+ + ACP + Decanoate  (cytosol)

38. fatty-acid--CoA ligase (decanoate), peroxisomal (rxn09453_c0), EC 6.2.1.2, 6.2.1.3
   ATP + CoA + Decanoate → PPi + H+ + AMP + Decanoyl-CoA  (cytosol)

39. fatty-acyl-ACP hydrolase (rxn08438_c0), EC 3.1.2.14
   H2O + Octanoyl-ACP → H+ + ACP + octanoate  (cytosol)

40. octanoyl-CoA ligase (rxn09444_c0), EC 6.2.1.2, 6.2.1.3
   ATP + CoA + octanoate → PPi + H+ + AMP + Octanoyl-CoA  (cytosol)

41. (3R)-3-Hydroxypalmitoyl-[acyl-carrier-protein] hydro-lyase (rxn05335_c0), EC 2.3.1.85, 2.3.1.86
   HMA ⇌ H2O + (2E)-Tetradecenoyl-[acp]  (cytosol)
   Genes: NZ_JAMGSI010000001_1_916 or NZ_JAMGSI010000002_1_710

42. Tetradecanoyl-[acyl-carrier protein]:malonyl-CoA C-acyltransferase(decarboxylating, oxoacyl- and enoyl-reducing) (rxn05323_c0), EC 2.3.1.85, 2.3.1.86
   H+ + NADH + (2E)-Tetradecenoyl-[acp] → NAD + Myristoyl-ACP  (cytosol)
   Genes: NZ_JAMGSI010000001_1_454 or NZ_JAMGSI010000002_1_710

43. Tetradecanoyl-[acyl-carrier protein]:malonyl-[acyl-carrier-protein] C-acyltransferase (decarboxylating) (rxn05344_c0), EC 2.3.1.179, 2.3.1.41
   H+ + Myristoyl-ACP + Malonyl-acyl-carrierprotein- → CO2 + 3-oxohexadecanoyl-acp + ACP  (cytosol)
   Genes: NZ_JAMGSI010000001_1_63 or NZ_JAMGSI010000002_1_710

44. (3R)-3-Hydroxypalmitoyl-[acyl-carrier-protein]:NADP+ oxidoreductase (rxn05336_c0), EC 2.3.1.85, 2.3.1.86
   NADP + R-3-hydroxypalmitoyl-acyl-carrierprotein- ⇌ H+ + NADPH + 3-oxohexadecanoyl-acp  (cytosol)
   Genes: NZ_JAMGSI010000002_1_710

45. fatty-acyl-ACP hydrolase (rxn08434_c0), EC 3.1.2.14
   H2O + Myristoyl-ACP → H+ + ACP + Myristic acid  (cytosol)

46. acyl-coenzyme A ligase (rxn05736_c0), EC 6.2.1.2, 6.2.1.3
   ATP + CoA + Myristic acid → PPi + H+ + AMP + Myristoyl-CoA  (cytosol)

47. (3R)-3-Hydroxybutanoyl-[acyl-carrier protein]:NADP+ oxidoreductase (rxn05339_c0), EC 2.3.1.85, 2.3.1.86
   NADP + (R)-3-Hydroxybutanoyl-[acyl-carrier protein] ⇌ H+ + NADPH + Acetoacetyl-ACP  (cytosol)
   Genes: NZ_JAMGSI010000002_1_710

48. Acyl-[acyl-carrier-protein]:malonyl-[acyl-carrier-protein] C-acyltransferase (decarboxylating) (rxn05347_c0), EC 2.3.1.179, 2.3.1.41
   H+ + Malonyl-acyl-carrierprotein- + Acetyl-ACP → CO2 + Acetoacetyl-ACP + ACP  (cytosol)
   Genes: NZ_JAMGSI010000001_1_63 or NZ_JAMGSI010000002_1_710

49. 4-methyl-3-oxo-hexanoyl-ACP:NADP+ oxidoreductase (rxn05360_c0), EC 1.1.1.100
   H+ + NADPH + 4-methyl-3-oxo-hexanoyl-ACP ⇌ NADP + 4-methyl-3-hydroxy-hexanoyl-ACP  (cytosol)

50. 6-methyl-3-oxo-octanoyl-ACP:NADP+ oxidoreductase (rxn05364_c0), EC 1.1.1.100
   H+ + NADPH + 6-methyl-3-oxo-octanoyl-ACP ⇌ NADP + 6-methyl-3-hydroxy-octanoyl-ACP  (cytosol)

51. 8-methyl-3-oxo-decanoyl-ACP:NADP+ oxidoreductase (rxn05368_c0), EC 1.1.1.100
   H+ + NADPH + 8-methyl-3-oxo-decanoyl-ACP ⇌ NADP + 8-methyl-3-hydroxy-decanoyl-ACP  (cytosol)

52. 10-methyl-3-oxo-dodecanoyl-ACP:NADP+ oxidoreductase (rxn05372_c0), EC 1.1.1.100
   H+ + NADPH + 10-methyl-3-oxo-dodecanoyl-ACP ⇌ NADP + 10-methyl-3-hydroxy-dodecanoyl-ACP  (cytosol)

53. 12-methyl-3-oxo-tetra-decanoyl-ACP:NADP+ oxidoreductase (rxn05376_c0), EC 1.1.1.100
   H+ + NADPH + 12-methyl-3-oxo-tetra-decanoyl-ACP ⇌ NADP + 12-methyl-3-hydroxy-tetra-decanoyl-ACP  (cytosol)

54. 14-methyl-3-oxo-hexa-decanoyl-ACP:NADP+ oxidoreductase (rxn05380_c0), EC 1.1.1.100
   H+ + NADPH + 14-methyl-3-oxo-hexa-decanoyl-ACP ⇌ NADP + 14-methyl-3-hydroxy-hexa-decanoyl-ACP  (cytosol)

55. 5-methyl-3-oxo-hexanoyl-ACP:NADP+ oxidoreductase (rxn05385_c0), EC 1.1.1.100
   H+ + NADPH + 5-methyl-3-oxo-hexanoyl-ACP ⇌ NADP + 5-methyl-3-hydroxy-hexanoyl-ACP  (cytosol)

56. 7-methyl-3-oxo-octanoyl-ACP:NADP+ oxidoreductase (rxn05389_c0), EC 1.1.1.100
   H+ + NADPH + 7-methyl-3-oxo-octanoyl-ACP ⇌ NADP + 7-methyl-3-hydroxy-octanoyl-ACP  (cytosol)

57. 9-methyl-3-oxo-decanoyl-ACP:NADP+ oxidoreductase (rxn05393_c0), EC 1.1.1.100
   H+ + NADPH + 9-methyl-3-oxo-decanoyl-ACP ⇌ NADP + 9-methyl-3-hydroxy-decanoyl-ACP  (cytosol)

58. 11-methyl-3-oxo-dodecanoyl-ACP:NADP+ oxidoreductase (rxn05397_c0), EC 1.1.1.100
   H+ + NADPH + 11-methyl-3-oxo-dodecanoyl-ACP ⇌ NADP + 11-methyl-3-hydroxy-dodecanoyl-ACP  (cytosol)

59. 13-methyl-3-oxo-tetra-decanoyl-ACP:NADP+ oxidoreductase (rxn05401_c0), EC 1.1.1.100
   H+ + NADPH + 13-methyl-3-oxo-tetra-decanoyl-ACP ⇌ NADP + 13-methyl-3-hydroxy-tetra-decanoyl-ACP  (cytosol)

60. 15-methyl-3-oxo-hexa-decanoyl-ACP:NADP+ oxidoreductase (rxn05405_c0), EC 1.1.1.100
   H+ + NADPH + 15-methyl-3-oxo-hexa-decanoyl-ACP ⇌ NADP + 15-methyl-3-hydroxy-hexa-decanoyl-ACP  (cytosol)

61. 4-methyl-3-oxo-pentanoyl-ACP:NADP+ oxidoreductase (rxn05410_c0), EC 1.1.1.100
   H+ + NADPH + 4-methyl-3-oxo-pentanoyl-ACP ⇌ NADP + 4-methyl-3-hydroxy-pentanoyl-ACP  (cytosol)

62. 6-methyl-3-oxo-heptanoyl-ACP:NADP+ oxidoreductase (rxn05414_c0), EC 1.1.1.100
   H+ + NADPH + 6-methyl-3-oxo-heptanoyl-ACP ⇌ NADP + 6-methyl-3-hydroxy-heptanoyl-ACP  (cytosol)

63. 8-methyl-3-oxo-nonanoyl-ACP:NADP+ oxidoreductase (rxn05418_c0), EC 1.1.1.100
   H+ + NADPH + 8-methyl-3-oxo-nonanoyl-ACP ⇌ NADP + 8-methyl-3-hydroxy-nonanoyl-ACP  (cytosol)

64. 10-methyl-3-oxo-undecanoyl-ACP:NADP+ oxidoreductase (rxn05422_c0), EC 1.1.1.100
   H+ + NADPH + 10-methyl-3-oxo-undecanoyl-ACP ⇌ NADP + 10-methyl-3-hydroxy-undecanoyl-ACP  (cytosol)

65. 12-methyl-3-oxo-tridecanoyl-ACP:NADP+ oxidoreductase (rxn05426_c0), EC 1.1.1.100
   H+ + NADPH + 12-methyl-3-oxo-tridecanoyl-ACP ⇌ NADP + 12-methyl-3-hydroxy-tridecanoyl-ACP  (cytosol)

66. 14-methyl-3-oxo-pentadecanoyl-ACP:NADP+ oxidoreductase (rxn05430_c0), EC 1.1.1.100
   H+ + NADPH + 14-methyl-3-oxo-pentadecanoyl-ACP ⇌ NADP + 14-methyl-3-hydroxy-pentadecanoyl-ACP  (cytosol)

67. 3-Hydroxyoctodecanoyl-ACP:NADP+ oxidoreductase (rxn05461_c0), EC 1.1.1.100
   H+ + NADPH + 3-Oxooctodecanoyl-ACP ⇌ NADP + 3-Hydroxyoctodecanoyl-ACP  (cytosol)

68. acyl-[acyl-carrier-protein]:NAD+ oxidoreductase (rxn05994_c0), EC 1.3.1.9
   H+ + NADH + trans-2,3-Dehydroacyl-[acyl-carrier protein] → NAD + Acyl-[acyl-carrier protein]  (cytosol)
   Genes: NZ_JAMGSI010000001_1_454

69. (3R)-3-Hydroxypalmitoyl-[acyl-carrier protein] hydro-lyase (rxn06698_c0), EC 4.2.1.59
   R-3-hydroxypalmitoyl-acyl-carrierprotein- ⇌ H2O + 2-Hexadecenoyl-[acyl-carrier protein]  (cytosol)
   Genes: NZ_JAMGSI010000001_1_916

70. rxn07579 (rxn07579_c0), EC 1.3.1.9
   H+ + NADH + (2E)-Octadecenoyl-[acp] → NAD + Stearoyl-[acyl-carrier protein]  (cytosol)
   Genes: NZ_JAMGSI010000001_1_454

71. RXN-9548 (rxn34724_c0), EC 3.1.2.14
   H2O + Stearoyl-[acyl-carrier protein] → H+ + ACP + ocdca  (cytosol)

72. acyl-coenzyme A ligase (rxn09449_c0), EC 6.2.1.2, 6.2.1.3
   ATP + CoA + ocdca → PPi + H+ + AMP + strcoa  (cytosol)

73. 3-oxoacyl-[acyl-carrier-protein] synthase (n-C12:1) (rxn07997_c0), EC 2.3.1.179, 2.3.1.41
   H+ + Malonyl-acyl-carrierprotein- + cis-dec-3-enoyl-[acyl-carrier protein] → CO2 + ACP + 3-oxo-cis-dodec-5-enoyl-[acyl-carrier protein]  (cytosol)
   Genes: NZ_JAMGSI010000001_1_63

74. 3-oxoacyl-[acyl-carrier-protein] reductase (n-C12:1) (rxn07987_c0), EC 1.1.1.100
   H+ + NADPH + 3-oxo-cis-dodec-5-enoyl-[acyl-carrier protein] ⇌ NADP + (R)-3-hydroxy-cis-dodec-5-enoyl-[acyl-carrier protein]  (cytosol)

75. 3-hydroxyacyl-[acyl-carrier-protein] dehydratase (n-C12:1) (rxn07976_c0), EC 4.2.1.59
   (R)-3-hydroxy-cis-dodec-5-enoyl-[acyl-carrier protein] → H2O + trans-3-cis-5-dodecenoyl-[acyl-carrier protein]  (cytosol)
   Genes: NZ_JAMGSI010000001_1_916

76. enoyl-[acyl-carrier-protein] reductase (NADH) (n-C12:1) (rxn08386_c0), EC 1.3.1.9
   H+ + NADH + trans-3-cis-5-dodecenoyl-[acyl-carrier protein] ⇌ NAD + cis-dodec-5-enoyl-[acyl-carrier protein]  (cytosol)
   Genes: NZ_JAMGSI010000001_1_454

77. 3-oxoacyl-[acyl-carrier-protein] synthase (n-C14:1) (rxn07998_c0), EC 2.3.1.179, 2.3.1.41
   H+ + Malonyl-acyl-carrierprotein- + cis-dodec-5-enoyl-[acyl-carrier protein] → CO2 + ACP + 3-oxo-cis-myristol-7-eoyl-[acyl-carrier protein]  (cytosol)
   Genes: NZ_JAMGSI010000001_1_63

78. 3-oxoacyl-[acyl-carrier-protein] reductase (n-C14:1) (rxn07989_c0), EC 1.1.1.100
   H+ + NADPH + 3-oxo-cis-myristol-7-eoyl-[acyl-carrier protein] ⇌ NADP + (R)-3-hydroxy-cis-myristol-7-eoyl-[acyl-carrier protein]  (cytosol)

79. 3-hydroxyacyl-[acyl-carrier-protein] dehydratase (n-C14:1) (rxn07977_c0), EC 4.2.1.59
   (R)-3-hydroxy-cis-myristol-7-eoyl-[acyl-carrier protein] → H2O + trans-3-cis-7-myristoleoyl-[acyl-carrier protein]  (cytosol)
   Genes: NZ_JAMGSI010000001_1_916

80. enoyl-[acyl-carrier-protein] reductase (NADH) (n-C14:1) (rxn08390_c0), EC 1.3.1.9
   H+ + NADH + trans-3-cis-7-myristoleoyl-[acyl-carrier protein] ⇌ NAD + Tetradecenoyl-ACP  (cytosol)
   Genes: NZ_JAMGSI010000001_1_454

81. 3-oxoacyl-[acyl-carrier-protein] synthase (n-C16:1) (rxn08000_c0), EC 2.3.1.179, 2.3.1.41
   H+ + Malonyl-acyl-carrierprotein- + Tetradecenoyl-ACP → CO2 + ACP + 3-oxo-cis-palm-9-eoyl-[acyl-carrier protein]  (cytosol)
   Genes: NZ_JAMGSI010000001_1_63

82. 3-oxoacyl-[acyl-carrier-protein] reductase (n-C16:1) (rxn07991_c0), EC 1.1.1.100
   H+ + NADPH + 3-oxo-cis-palm-9-eoyl-[acyl-carrier protein] ⇌ NADP + (R)-3-hydroxy-cis-palm-9-eoyl-[acyl-carrier protein]  (cytosol)

83. 3-hydroxyacyl-[acyl-carrier-protein] dehydratase (n-C16:1) (rxn07978_c0), EC 4.2.1.59
   (R)-3-hydroxy-cis-palm-9-eoyl-[acyl-carrier protein] → H2O + trans-3-cis-9-palmitoleoyl-[acyl-carrier protein]  (cytosol)
   Genes: NZ_JAMGSI010000001_1_916

84. enoyl-[acyl-carrier-protein] reductase (NADH) (n-C16:1) (rxn08394_c0), EC 1.3.1.9
   H+ + NADH + trans-3-cis-9-palmitoleoyl-[acyl-carrier protein] ⇌ NAD + Hexadecenoyl-ACP  (cytosol)
   Genes: NZ_JAMGSI010000001_1_454

85. 3-oxoacyl-[acyl-carrier-protein] synthase (n-C18:1) (rxn08002_c0), EC 2.3.1.179, 2.3.1.41
   H+ + Malonyl-acyl-carrierprotein- + Hexadecenoyl-ACP → CO2 + ACP + 3-oxo-cis-vacc-11-enoyl-[acyl-carrier protein]  (cytosol)
   Genes: NZ_JAMGSI010000001_1_63

86. 3-oxoacyl-[acyl-carrier-protein] reductase (n-C18:1) (rxn07993_c0), EC 1.1.1.100
   H+ + NADPH + 3-oxo-cis-vacc-11-enoyl-[acyl-carrier protein] ⇌ NADP + (R)-3-hydroxy-cis-vacc-11-enoyl-[acyl-carrier protein]  (cytosol)

87. 3-hydroxyacyl-[acyl-carrier-protein] dehydratase (n-C18:1) (rxn07980_c0), EC 4.2.1.59
   (R)-3-hydroxy-cis-vacc-11-enoyl-[acyl-carrier protein] → H2O + trans-3-cis-11-vacceoyl-[acyl-carrier protein]  (cytosol)
   Genes: NZ_JAMGSI010000001_1_916

88. enoyl-[acyl-carrier-protein] reductase (NADH) (n-C18:1) (rxn08398_c0), EC 1.3.1.9
   H+ + NADH + trans-3-cis-11-vacceoyl-[acyl-carrier protein] ⇌ NAD + Octadecenoyl-ACP  (cytosol)
   Genes: NZ_JAMGSI010000001_1_454

89. fatty-acid-CoA ligase (decanoate transport via vectoral Co-A coupling) (rxn08448_c0), EC 6.2.1.2, 6.2.1.3
   ATP [cytosol] + CoA [cytosol] + H+ [extracellular space] + Decanoate [extracellular space] → PPi [cytosol] + 2 H+ [cytosol] + AMP [cytosol] + Decanoyl-CoA [cytosol]

90. fatty-acid-CoA ligase (dodecanoate transport via vectoral Co-A coupling) (rxn08449_c0), EC 6.2.1.2, 6.2.1.3
   ATP [cytosol] + CoA [cytosol] + H+ [extracellular space] + ddca [extracellular space] → PPi [cytosol] + 2 H+ [cytosol] + AMP [cytosol] + Lauroyl-CoA [cytosol]

91. fatty-acid-CoA ligase (tetradecanoate transport via vectoral Co-A coupling) (rxn08450_c0), EC 6.2.1.2, 6.2.1.3
   ATP [cytosol] + CoA [cytosol] + H+ [extracellular space] + Myristic acid [extracellular space] → PPi [cytosol] + 2 H+ [cytosol] + AMP [cytosol] + Myristoyl-CoA [cytosol]

92. fatty-acid-CoA ligase (tetradecenoate transport via vectoral Co-A coupling) (rxn08451_c0), EC 6.2.1.2, 6.2.1.3
   ATP [cytosol] + CoA [cytosol] + H+ [extracellular space] + tetradecenoate [extracellular space] → PPi [cytosol] + H+ [cytosol] + AMP [cytosol] + Tetradecenoyl-CoA [cytosol]

93. fatty-acid-CoA ligase (hexadecanoate transport via vectoral Co-A coupling) (rxn08452_c0), EC 6.2.1.2, 6.2.1.3
   ATP [cytosol] + CoA [cytosol] + H+ [extracellular space] + Palmitate [extracellular space] → PPi [cytosol] + 2 H+ [cytosol] + AMP [cytosol] + Palmitoyl-CoA [cytosol]

94. fatty-acid-CoA ligase (hexadecenoate transport via vectoral Co-A coupling) (rxn08453_c0), EC 6.2.1.2, 6.2.1.3
   ATP [cytosol] + CoA [cytosol] + H+ [extracellular space] + hexadecenoate [extracellular space] → PPi [cytosol] + H+ [cytosol] + AMP [cytosol] + Hexadecenoyl-CoA [cytosol]

95. fatty-acid-CoA ligase (octadecanoate transport via vectoral Co-A coupling) (rxn08454_c0), EC 6.2.1.2, 6.2.1.3
   ATP [cytosol] + CoA [cytosol] + H+ [extracellular space] + ocdca [extracellular space] → PPi [cytosol] + 2 H+ [cytosol] + AMP [cytosol] + strcoa [cytosol]

96. fatty-acid-CoA ligase (octadecenoate transport via vectoral Co-A coupling) (rxn08455_c0), EC 6.2.1.2, 6.2.1.3
   ATP [cytosol] + CoA [cytosol] + H+ [extracellular space] + octadecenoate [extracellular space] → PPi [cytosol] + H+ [cytosol] + AMP [cytosol] + Octadecenoyl-CoA [cytosol]

97. fatty-acid-CoA ligase (hexanoate transport via vectoral Co-A coupling) (rxn08456_c0), EC 6.2.1.2, 6.2.1.3
   ATP [cytosol] + CoA [cytosol] + H+ [extracellular space] + Hexanoate [extracellular space] → PPi [cytosol] + 2 H+ [cytosol] + AMP [cytosol] + Hexanoyl-CoA [cytosol]

98. fatty-acid-CoA ligase (octanoate transport via vectoral Co-A coupling) (rxn08457_c0), EC 6.2.1.2, 6.2.1.3
   ATP [cytosol] + CoA [cytosol] + H+ [extracellular space] + octanoate [extracellular space] → PPi [cytosol] + 2 H+ [cytosol] + AMP [cytosol] + Octanoyl-CoA [cytosol]

99. fatty-acid--CoA ligase (octadecynoate) (rxn09447_c0), EC 6.2.1.2, 6.2.1.3
   ATP + CoA + octadecynoate → PPi + AMP + Octadecynoyl-CoA  (cytosol)

100. fatty-acyl-ACP hydrolase (rxn09456_c0), EC 3.1.2.14
   H2O + Octadecanoyl-ACP → H+ + ACP + ocdca  (cytosol)

101. fatty-acid--CoA ligase (Iso-C16:1) (rxn10019_c0), EC 6.2.1.2, 6.2.1.3
   ATP + CoA + Fatty acid (Iso-C16:1) ⇌ PPi + H+ + AMP + Iso-C16:1 CoA  (cytosol)

102. fatty-acid--CoA ligase (anteiso-C17:1) (rxn10020_c0), EC 6.2.1.2, 6.2.1.3
   ATP + CoA + Fatty acid (Anteiso-C17:1) ⇌ PPi + H+ + AMP + Anteiso-C17:1 CoA  (cytosol)

103. fatty-acid--CoA ligase (Iso-C17:1) (rxn10021_c0), EC 6.2.1.2, 6.2.1.3
   ATP + CoA + Fatty acid (Iso-C17:1) ⇌ PPi + H+ + AMP + Iso-C17:1 CoA  (cytosol)

104. fatty-acid--CoA ligase (Iso-C14:0) (rxn10404_c0), EC 6.2.1.2, 6.2.1.3
   ATP + CoA + fa1 → PPi + AMP + Iso-C14:0 CoA  (cytosol)

105. fatty-acid--CoA ligase (anteiso-C15:0) (rxn10405_c0), EC 6.2.1.2, 6.2.1.3
   ATP + CoA + fa4 → PPi + AMP + Anteiso-C15:0 CoA  (cytosol)

106. fatty-acid--CoA ligase (Iso-C15:0) (rxn10406_c0), EC 6.2.1.2, 6.2.1.3
   ATP + CoA + fa3 → PPi + AMP + Iso-C15:0 CoA  (cytosol)

107. fatty-acid--CoA ligase (Iso-C16:0) (rxn10407_c0), EC 6.2.1.2, 6.2.1.3
   ATP + CoA + fa6 → PPi + AMP + Iso-C16:0 CoA  (cytosol)

108. fatty-acid--CoA ligase (Iso-C17:0) (rxn10409_c0), EC 6.2.1.2, 6.2.1.3
   ATP + CoA + fa11 → PPi + AMP + Iso-C17:0 CoA  (cytosol)

109. acyl coa transferase (c18:1(c9)) (rxn12282_c0), EC 6.2.1.2, 6.2.1.3
   ATP + CoA + Oleate → PPi + H+ + AMP + cis-octadec-9-enoyl-coa  (cytosol)

110. b-ketoacyl synthetase (Iso-C14:0) (rxn13667_c0), EC 2.3.1.179, 2.3.1.41
   12 H+ + 8 NADPH + 4 Malonyl-acyl-carrierprotein- + Iso-C6:0 ACP → 4 H2O + 4 CO2 + 8 NADP + 4 ACP + Iso-C14:0 ACP  (cytosol)
   Genes: NZ_JAMGSI010000001_1_63

111. b-ketoacyl synthetase (Iso-C15:0) (rxn13668_c0), EC 2.3.1.179, 2.3.1.41
   12 H+ + 8 NADPH + 4 Malonyl-acyl-carrierprotein- + Iso-C7:0 ACP → 4 H2O + 4 CO2 + 8 NADP + 4 ACP + iso-C15:0 ACP  (cytosol)
   Genes: NZ_JAMGSI010000001_1_63

112. b-ketoacyl synthetase (C15:0) (rxn13669_c0), EC 2.3.1.179, 2.3.1.41
   15 H+ + 10 NADPH + 5 Malonyl-acyl-carrierprotein- + Fatty Acid (n-C5:0 ACP) → 5 H2O + 5 CO2 + 10 NADP + 5 ACP + pentadecanoyl-ACP (n-C15:0ACP)  (cytosol)
   Genes: NZ_JAMGSI010000001_1_63

113. b-ketoacyl synthetase (Iso-C16:0) (rxn13671_c0), EC 2.3.1.179, 2.3.1.41
   15 H+ + 10 NADPH + 5 Malonyl-acyl-carrierprotein- + Iso-C6:0 ACP → 5 H2O + 5 CO2 + 10 NADP + 5 ACP + Iso-C16:0 ACP  (cytosol)
   Genes: NZ_JAMGSI010000001_1_63

114. b-ketoacyl synthetase (C17:0) (rxn13673_c0), EC 2.3.1.179, 2.3.1.41
   18 H+ + 12 NADPH + 6 Malonyl-acyl-carrierprotein- + Fatty Acid (n-C5:0 ACP) → 6 H2O + 6 CO2 + 12 NADP + 6 ACP + heptadecanoyl-ACP (n-C17:0ACP)  (cytosol)
   Genes: NZ_JAMGSI010000001_1_63

Genes: NZ_JAMGSI010000001_1_454, NZ_JAMGSI010000002_1_710, NZ_JAMGSI010000001_1_916, NZ_JAMGSI010000001_1_63, NZ_JAMGSI010000001_1_1006, NZ_JAMGSI010000002_1_172, NZ_JAMGSI010000002_1_186, NZ_JAMGSI010000002_1_405, NZ_JAMGSI010000002_1_816